Biosynthesis of nucleotide sugars - Mycobacterium tuberculosis KZN 605
KEGG pathway mtz01250
Organism: Mycobacterium tuberculosis KZN 605 (Prokaryotes > Bacteria > Actinomycetota > Mycobacterium)
Genes are placed on KEGG's reference pathway by orthology. The organism may not use every step.
Class: Pathway map

## UDP-MurNAc biosynthesis, Fru-6P => UDP-MurNAc (module M00995, complete in this genome)
1) D-Fructose 6-phosphate => D-Glucosamine 6-phosphate. L-Glutamine + D-Fructose 6-phosphate <=> L-Glutamate + D-Glucosamine 6-phosphate (R00768, EC 2.6.1.16). Catalysed by glutamine---fructose-6-phosphate transaminase (isomerizing): TBXG_003458.
2) D-Glucosamine 6-phosphate => alpha-D-Glucosamine 1-phosphate. alpha-D-Glucosamine 1-phosphate <=> D-Glucosamine 6-phosphate (R02060, EC 5.4.2.10). Catalysed by phosphoglucosamine mutase: TBXG_003463.
3) alpha-D-Glucosamine 1-phosphate => N-Acetyl-alpha-D-glucosamine 1-phosphate. Acetyl-CoA + alpha-D-Glucosamine 1-phosphate <=> CoA + N-Acetyl-alpha-D-glucosamine 1-phosphate (R05332, EC 2.3.1.157). Catalysed by bifunctional UDP-N-acetylglucosamine pyrophosphorylase / glucosamine-1-phosphate N-acetyltransferase: TBXG_002949.
4) N-Acetyl-alpha-D-glucosamine 1-phosphate => UDP-N-acetyl-alpha-D-glucosamine. UTP + N-Acetyl-alpha-D-glucosamine 1-phosphate <=> Diphosphate + UDP-N-acetyl-alpha-D-glucosamine (R00416, EC 2.7.7.23). Catalysed by bifunctional UDP-N-acetylglucosamine pyrophosphorylase / glucosamine-1-phosphate N-acetyltransferase: TBXG_002949.
5) UDP-N-acetyl-alpha-D-glucosamine => UDP-N-acetyl-3-(1-carboxyvinyl)-D-glucosamine. Phosphoenolpyruvate + UDP-N-acetyl-alpha-D-glucosamine <=> UDP-N-acetyl-3-(1-carboxyvinyl)-D-glucosamine + Orthophosphate (R00660, EC 2.5.1.7). Catalysed by UDP-N-acetylglucosamine 1-carboxyvinyltransferase: TBXG_002645.
6) UDP-N-acetyl-3-(1-carboxyvinyl)-D-glucosamine => UDP-N-acetylmuramate. UDP-N-acetylmuramate + NAD+ <=> UDP-N-acetyl-3-(1-carboxyvinyl)-D-glucosamine + NADH + H+ (R03191, EC 1.3.1.98). Catalysed by UDP-N-acetylmuramate dehydrogenase: TBXG_000483. Alternatively: UDP-N-acetylmuramate + NADP+ <=> UDP-N-acetyl-3-(1-carboxyvinyl)-D-glucosamine + NADPH + H+ (R03192, EC 1.3.1.98). Catalysed by UDP-N-acetylmuramate dehydrogenase: TBXG_000483.

## UDP-Glc biosynthesis, Glc => UDP-Glc (module M00549, complete in this genome)
1) alpha-D-Glucose => alpha-D-Glucose 6-phosphate. ATP + alpha-D-Glucose <=> ADP + alpha-D-Glucose 6-phosphate (R01786, EC 2.7.1.2). Catalysed by glucokinase: TBXG_000654. Alternatively: Polyphosphate + alpha-D-Glucose <=> Polyphosphate + alpha-D-Glucose 6-phosphate (R02189, EC 2.7.1.63). Catalysed by polyphosphate glucokinase: TBXG_001262.
2) alpha-D-Glucose 6-phosphate => D-Glucose 1-phosphate. D-Glucose 1-phosphate <=> alpha-D-Glucose 6-phosphate (R00959, EC 5.4.2.2). Catalysed by phosphoglucomutase: TBXG_000891.
3) D-Glucose 1-phosphate => UDP-glucose. UTP + D-Glucose 1-phosphate <=> Diphosphate + UDP-glucose (R00289, EC 2.7.7.9). Catalysed by UTP--glucose-1-phosphate uridylyltransferase: TBXG_002975.

## dTDP-L-Rha biosynthesis, Glc-1P => dTDP-L-Rha (module M00793, complete in this genome)
1) D-Glucose 1-phosphate => dTDP-glucose. dTTP + D-Glucose 1-phosphate <=> Diphosphate + dTDP-glucose (R02328, EC 2.7.7.24). Catalysed by glucose-1-phosphate thymidylyltransferase: TBXG_000336.
2) dTDP-glucose => dTDP-4-oxo-6-deoxy-D-glucose. dTDP-glucose <=> dTDP-4-oxo-6-deoxy-D-glucose + H2O (R06513, EC 4.2.1.46). Catalysed by dTDP-glucose 4,6-dehydratase: TBXG_003484, TBXG_003801.
3) dTDP-4-oxo-6-deoxy-D-glucose <=> dTDP-4-dehydro-beta-L-rhamnose (R06514, EC 5.1.3.13). Catalysed by dTDP-4-dehydrorhamnose 3,5-epimerase: TBXG_003485.
4) dTDP-4-dehydro-beta-L-rhamnose => dTDP-L-rhamnose. dTDP-L-rhamnose + NADP+ <=> dTDP-4-dehydro-beta-L-rhamnose + NADPH + H+ (R02777, EC 1.1.1.133). Catalysed by dTDP-4-dehydrorhamnose reductase: TBXG_003294.

## GDP-Man biosynthesis, Fru-6P => GDP-Man (module M01000, complete in this genome)
1) D-Fructose 6-phosphate <=> D-Mannose 6-phosphate. D-Mannose 6-phosphate <=> D-Fructose 6-phosphate (R00772, EC 5.3.1.8). Catalysed by mannose-6-phosphate isomerase: TBXG_003283.
2) D-Mannose 6-phosphate <=> D-Mannose 1-phosphate (R01818, EC 5.4.2.8). Catalysed by phosphomannomutase: TBXG_003285, TBXG_003336.
3) D-Mannose 1-phosphate => GDP-mannose. GTP + D-Mannose 1-phosphate <=> Diphosphate + GDP-mannose (R00885, EC 2.7.7.13). Catalysed by mannose-1-phosphate guanylyltransferase: TBXG_003292.

## GDP-D-Rha biosynthesis, GDP-Man => GDP-D-Rha (module M01018, complete in this genome)
1) GDP-mannose => GDP-4-dehydro-6-deoxy-D-mannose. GDP-mannose <=> GDP-4-dehydro-6-deoxy-D-mannose + H2O (R00888, EC 4.2.1.47). Catalysed by GDPmannose 4,6-dehydratase: TBXG_002446.
2) GDP-4-dehydro-6-deoxy-D-mannose => GDP-6-deoxy-D-mannose. GDP-6-deoxy-D-mannose + NAD+ <=> GDP-4-dehydro-6-deoxy-D-mannose + NADH + H+ (R03397, EC 1.1.1.281). Catalysed by GDP-4-dehydro-6-deoxy-D-mannose reductase: TBXG_000113. Alternatively: GDP-6-deoxy-D-mannose + NADP+ <=> GDP-4-dehydro-6-deoxy-D-mannose + NADPH + H+ (R03399, EC 1.1.1.281). Catalysed by GDP-4-dehydro-6-deoxy-D-mannose reductase: TBXG_000113.

## UDP-Gal biosynthesis, Gal => UDP-Gal (module M00554, complete in this genome)
1) alpha-D-Galactose => alpha-D-Galactose 1-phosphate. ATP + alpha-D-Galactose <=> ADP + alpha-D-Galactose 1-phosphate (R01092, EC 2.7.1.6). Catalysed by galactokinase: TBXG_000622.
2) alpha-D-Galactose 1-phosphate => UDP-alpha-D-galactose. UDP-glucose + alpha-D-Galactose 1-phosphate <=> D-Glucose 1-phosphate + UDP-alpha-D-galactose (R00955, EC 2.7.7.12). Catalysed by UDPglucose--hexose-1-phosphate uridylyltransferase: TBXG_000621.

## UDP-Galf biosynthesis, UDP-Glc => UDP-Galf (module M01004, complete in this genome)
1) UDP-glucose <=> UDP-alpha-D-galactose (R00291, EC 5.1.3.2). Catalysed by UDP-glucose 4-epimerase: TBXG_000505, TBXG_003487, TBXG_003643.
2) UDP-alpha-D-galactose <=> UDP-alpha-D-galactofuranose (R00505, EC 5.4.99.9). Catalysed by UDP-galactopyranose mutase: TBXG_003826.

## GDP-DDmanHep biosynthesis, sedoheptulose-7P => GDP-DDmanHep (module M01028, partly present)
1) Sedoheptulose 7-phosphate <=> D-glycero-alpha-D-manno-Heptose 7-phosphate (R09769, EC 5.3.1.28). Catalysed by D-sedoheptulose 7-phosphate isomerase: TBXG_000114.
2) D-glycero-alpha-D-manno-Heptose 7-phosphate => D-glycero-alpha-D-manno-Heptose 1,7-bisphosphate. D-glycero-alpha-D-manno-Heptose 7-phosphate + ATP <=> D-glycero-alpha-D-manno-Heptose 1,7-bisphosphate + ADP (R09770, EC 2.7.1.168). Catalysed by D-glycero-alpha-D-manno-heptose-7-phosphate kinase: TBXG_000116.
3) D-glycero-alpha-D-manno-Heptose 1,7-bisphosphate => D-glycero-alpha-D-manno-Heptose 1-phosphate. D-glycero-alpha-D-manno-Heptose 1,7-bisphosphate + H2O <=> D-glycero-alpha-D-manno-Heptose 1-phosphate + Orthophosphate (R09771, EC 3.1.3.83). Catalysed by D-glycero-D-manno-heptose 1,7-bisphosphate phosphatase: TBXG_000115.
4) D-glycero-alpha-D-manno-Heptose 1-phosphate => GDP-D-glycero-alpha-D-manno-heptose. Reaction R09772. No gene is listed for this step.

## Further reactions
- Sedoheptulose 7-phosphate <=> D-glycero-beta-D-manno-Heptose 7-phosphate (R05645, EC 5.3.1.28). Catalysed by D-sedoheptulose 7-phosphate isomerase: TBXG_000114.
- D-glycero-beta-D-manno-Heptose 1,7-bisphosphate => D-glycero-beta-D-manno-Heptose 1-phosphate. D-glycero-beta-D-manno-Heptose 1,7-bisphosphate + H2O <=> D-glycero-beta-D-manno-Heptose 1-phosphate + Orthophosphate (R05647, EC 3.1.3.82). Catalysed by D-glycero-D-manno-heptose 1,7-bisphosphate phosphatase: TBXG_000115.
- dTDP-4-oxo-6-deoxy-D-glucose => dTDP-4-amino-4,6-dideoxy-D-galactose. dTDP-4-amino-4,6-dideoxy-D-galactose + 2-Oxoglutarate <=> dTDP-4-oxo-6-deoxy-D-glucose + L-Glutamate (R04438, EC 2.6.1.59). Catalysed by dTDP-4-amino-4,6-dideoxygalactose transaminase: TBXG_002455.
- UDP-glucose => UDP-glucuronate. UDP-glucose + H2O + 2 NAD+ <=> UDP-glucuronate + 2 NADH + 2 H+ (R00286, EC 1.1.1.22). Catalysed by UDPglucose 6-dehydrogenase: TBXG_000325.
- GDP-4-dehydro-6-deoxy-D-mannose => GDP-L-fucose. GDP-L-fucose + NADP+ <=> GDP-4-dehydro-6-deoxy-D-mannose + NADPH + H+ (R05692, EC 1.1.1.271). Catalysed by GDP-L-fucose synthase: TBXG_002445.
- D-Glucose 1-phosphate => ADP-glucose. ATP + D-Glucose 1-phosphate <=> Diphosphate + ADP-glucose (R00948, EC 2.7.7.27). Catalysed by glucose-1-phosphate adenylyltransferase: TBXG_002749.
- dTDP-6-deoxy-beta-L-talose <=> dTDP-L-rhamnose (R10279, EC 5.1.3.25). Catalysed by dTDP-L-rhamnose 4-epimerase: TBXG_000539.
- alpha-D-Glucose 6-phosphate <=> D-Fructose 6-phosphate (R13199, EC 5.3.1.9). Catalysed by glucose-6-phosphate isomerase: TBXG_003024.
- UDP-L-arabinose <=> UDP-L-arabinofuranose (R09009, EC 5.4.99.9). Catalysed by UDP-galactopyranose mutase: TBXG_003826.

## Modules complete in this genome
- UDP-Glc biosynthesis, Glc => UDP-Glc (M00549)
- UDP-Gal biosynthesis, Gal => UDP-Gal (M00554)
- dTDP-L-Rha biosynthesis, Glc-1P => dTDP-L-Rha (M00793)
- UDP-GlcNAc biosynthesis, prokaryotes, Fru-6P => UDP-GlcNAc (M00909)
- UDP-MurNAc biosynthesis, Fru-6P => UDP-MurNAc (M00995)
- GDP-L-Fuc biosynthesis, GDP-Man => GDP-L-Fuc (M01016)
- UDP-Galf biosynthesis, UDP-Glc => UDP-Galf (M01004)
- GDP-Man biosynthesis, Fru-6P => GDP-Man (M01000)
- GDP-D-Rha biosynthesis, GDP-Man => GDP-D-Rha (M01018)
